AGORA2 Cutibacterium acnes HL046PA2: Plant polysaccharide degradation
Organism: Cutibacterium acnes HL046PA2
5 reactions and 5 genes.

reaction | equation | compartment | EC | gene rule | PMID
UDP-apiose:apigenin 7-O-beta-D-glucoside 2-O-beta-D-apiofuranosyltransferase | Apigenin 7-O-beta-D-glucoside + UDP-apiose <=> Apigenin 7-O-[beta-D-apiosyl-(1->2)-beta-D-glucoside] + H+ + UDP | cytosol | - | HMPREF9593_RS06465 | -
a-galactosidase (melibiose) | H2O + Melibiose => D-Galactose + D-glucose | cytosol | 3.2.1.22 | WP_075261304.1 | -
a-galactosidase (stachyose) | H2O + Stachyose <=> D-Galactose + Raffinose | cytosol | 3.2.1.22 | WP_075261304.1 | -
Raffinose galactohydrolase | H2O + Raffinose => D-Galactose + Sucrose | cytosol | 3.2.1.22 | WP_075261304.1 | -
sucrose hydrolyzing enzyme | H2O + Sucrose => D-Fructose + D-glucose | cytosol | 3.2.1.26 | (WP_002537619.1 or HMPREF9593_RS10995) or HMPREF9593_RS07900 | -